Glutathione metabolism in an organism or community that the file does not name
Subsystem of Oleispira_sp_MAG_01_testmultiplegenomes (TheMEMOLab/SalmonMicrobialGenomeAtlas_SMGA), a genome-scale metabolic model of an organism or community that the file does not name. It holds 7 reactions and 10 genes.
The model file names no subsystems; reactions are grouped by the subsystem or pathway that their identifiers have in BiGG, VMH, KEGG or MetaCyc, so a group may be only a fragment of its pathway.

reaction | equation | compartment | EC | gene rule | PMID
R_rxn00186: 5 oxo L proline amidohydrolase ATP hydrolysing | ATP + 2 H2O + 5-Oxoproline => H+ + ADP + Phosphate + L-Glutamate | cytosol | 3.5.2.9 | Oleispira_sp._MAG_01__testmultiplegenomes.RAST.CDS.2854 or Oleispira_sp._MAG_01__testmultiplegenomes.RAST.CDS.2854 | -
R_rxn00350: glutathione gamma glutamylaminopeptidase | H2O + Reduced glutathione <=> L-Glutamate + Cys Gly | cytosol | 2.3.2.2, 3.4.19.13 | Oleispira_sp._MAG_01__testmultiplegenomes.RAST.CDS.986 | -
R_rxn00650: L cysteinylglycine dipeptidase | H2O + Cys Gly <=> Glycine + L-Cysteine | cytosol | 3.4.11.1, 3.4.11.2, 3.4.11.23 | (Oleispira_sp._MAG_01__testmultiplegenomes.RAST.CDS.1583 or Oleispira_sp._MAG_01__testmultiplegenomes.RAST.CDS.62) or Oleispira_sp._MAG_01__testmultiplegenomes.RAST.CDS.1410 or Oleispira_sp._MAG_01__testmultiplegenomes.RAST.CDS.1519 | -
R_rxn00646: L glutamate L cysteine gamma ligase ADP forming | ATP + L-Glutamate + L-Cysteine => H+ + ADP + Phosphate + Gamma-L-Glutamyl-L-cysteine | cytosol | 6.3.2.2 | Oleispira_sp._MAG_01__testmultiplegenomes.RAST.CDS.1274 | -
R_rxn00351: gamma L glutamyl L cysteine glycine ligase ADP forming | ATP + Glycine + Gamma-L-Glutamyl-L-cysteine => H+ + ADP + Phosphate + Reduced glutathione | cytosol | 6.3.2.3 | Oleispira_sp._MAG_01__testmultiplegenomes.RAST.CDS.295 | -
R_rxn00086: glutathione NADP plus oxidoreductase | NADP+ + 2 Reduced glutathione <=> H+ + NADPH + Oxidized glutathione | cytosol | 1.6.4.2, 1.8.1.7 | Oleispira_sp._MAG_01__testmultiplegenomes.RAST.CDS.179 | -
R_rxn00205: glutathione hydrogen peroxide oxidoreductase | Hydrogen peroxide + 2 Reduced glutathione => 2 H2O + Oxidized glutathione | cytosol | 1.11.1.9 | Oleispira_sp._MAG_01__testmultiplegenomes.RAST.CDS.1836 | -

Genes: Oleispira_sp._MAG_01__testmultiplegenomes.RAST.CDS.179, Oleispira_sp._MAG_01__testmultiplegenomes.RAST.CDS.2854, Oleispira_sp._MAG_01__testmultiplegenomes.RAST.CDS.1836, Oleispira_sp._MAG_01__testmultiplegenomes.RAST.CDS.986, Oleispira_sp._MAG_01__testmultiplegenomes.RAST.CDS.295, Oleispira_sp._MAG_01__testmultiplegenomes.RAST.CDS.1274, Oleispira_sp._MAG_01__testmultiplegenomes.RAST.CDS.1583, Oleispira_sp._MAG_01__testmultiplegenomes.RAST.CDS.62, Oleispira_sp._MAG_01__testmultiplegenomes.RAST.CDS.1410, Oleispira_sp._MAG_01__testmultiplegenomes.RAST.CDS.1519